Path2Models BMID000000141287: Reactions with no subsystem (part 1 of 3)
Organism: Chlamydophila pneumoniae CWL029
373 reactions and 150 genes.

- H(+) + 3-methyl-2-oxobutanoate + Enzyme N6-(lipoyl)lysine <=> CO(2) + [Dihydrolipoyllysine-residue (2-methylpropanoyl)transferase] S-(2-methylpropanoyl)dihydrolipoyllysine in the intracellular. 3-methyl-2-oxobutanoate:[dihydrolipoyllysine-residue (2-methylpropanoyl)transferase] lipoyllysine 2-oxidoreductase (decarboxylating, acceptor-2-methylpropanoylating) (EC 1.2.4.4), encoded by CPn0033.
- H(+) + (S)-3-methyl-2-oxovalerate + Enzyme N6-(lipoyl)lysine <=> CO(2) + [Dihydrolipoyllysine-residue (2-methylpropanoyl)transferase] S-(2-methylbutanoyl)dihydrolipoyllysine in the intracellular. (S)-3-Methyl-2-oxopentanoate:[dihydrolipoyllysine-residue (2-methylpropanoyl)transferase] lipoyllysine 2-oxidoreductase (decarboxylating, acceptor-2-methylpropanoylating) (EC 1.2.4.4), encoded by CPn0033.
- H(+) + 4-methyl-2-oxopentanoate + Enzyme N6-(lipoyl)lysine <=> CO(2) + [Dihydrolipoyllysine-residue (2-methylpropanoyl)transferase] S-(3-methylbutanoyl)dihydrolipoyllysine in the intracellular. 4-methyl-2-oxopentanoate:[dihydrolipoyllysine-residue (2-methylpropanoyl)transferase] lipoyllysine 2-oxidoreductase (decarboxylating, acceptor-2-methylpropanoylating) (EC 1.2.4.4), encoded by CPn0033.
- CoA + pyruvate + NAD(+) <=> NADH(2-) + CO(2) + acetyl-CoA(4-) in the intracellular. pyruvate:NAD+ 2-oxidoreductase (CoA-acetylating) (EC 1.2.1.-, 1.2.1.51, 1.2.4.1, 1.8.1.4, 2.3.1.12), encoded by CPn0304 or CPn0305 or CPn0306 or CPn0833 or MetaCyc_GHEY_319_MONOMER.
- acetyl-CoA(4-) + Carboxybiotin-carboxyl-carrier protein <=> malonyl-CoA(5-) + Holo-[carboxylase] in the intracellular. Acetyl-CoA:carbon-dioxide ligase (ADP-forming) (EC 6.4.1.2), encoded by CPn0058 or CPn0182 or CPn0183 or CPn0414.
- ATP + bicarbonate + Holo-[carboxylase] <=> Carboxybiotin-carboxyl-carrier protein + ADP + phosphate in the intracellular. biotin-carboxyl-carrier-protein:carbon-dioxide ligase (ADP-forming) (EC 6.3.4.14), encoded by CPn0182 or CPn0058 or CPn0183 or CPn0414.
- CoA + acetoacetyl-CoA <=> 2 acetyl-CoA(4-) in the intracellular. MNXR61851_i (EC 2.3.1.9), no gene assigned.
- H(+) + ADP + phosphate + malonyl-CoA <=> acetyl-CoA(4-) + ATP + bicarbonate in the intracellular. MNXR61852_i (EC 6.4.1.2), encoded by MetaCyc_GHEY_58_MONOMER or MetaCyc_GHEY_190_MONOMER or MetaCyc_GHEY_191_MONOMER or MetaCyc_GHEY_429_MONOMER.
- oxaloacetate + phosphate <=> bicarbonate + phosphoenolpyruvate in the intracellular. MNXR6776_i (EC 4.1.1.31), no gene assigned.
- 2 H(+) + carbamoyl phosphate(2-) + 2 ADP + phosphate <=> NH4(+) + 2 ATP + bicarbonate in the intracellular. R07641 (EC 6.3.4.16, 6.3.5.5), no gene assigned.
- H(+) + a carboxylated-biotinylated [BCCP dimer] + ADP + phosphate <=> ATP + bicarbonate + a biotinylated [BCCP dimer] in the intracellular. MNXR20175_i (EC 6.3.4.14), no gene assigned.
- 2 a biotinylated [BCCP monomer] <=> a biotinylated [BCCP dimer] in the intracellular. MNXR22800_i, no gene assigned.
- a biotinylated [BCCP dimer] + malonyl-CoA <=> a carboxylated-biotinylated [BCCP dimer] + acetyl-CoA(4-) in the intracellular. MNXR63875_i (EC 6.4.1.2), encoded by MetaCyc_GHEY_58_MONOMER or MetaCyc_GHEY_190_MONOMER or MetaCyc_GHEY_191_MONOMER or MetaCyc_GHEY_429_MONOMER.
- CoA + a [pyruvate dehydrogenase E2 protein] N6-S-acetyldihydrolipoyl-L-lysine <=> a [pyruvate dehydrogenase E2 protein] N6-dihydrolipoyl-L-lysine + acetyl-CoA(4-) in the intracellular. MNXR24111_i (EC 2.3.1.12), encoded by MetaCyc_GHEY_319_MONOMER.
- H(+) + NADH(2-) + a [pyruvate dehydrogenase E2 protein] N6-lipoyl-L-lysine <=> a [pyruvate dehydrogenase E2 protein] N6-dihydrolipoyl-L-lysine + NAD(+) in the intracellular. MNXR24110_i (EC 1.8.1.4), encoded by MetaCyc_GHEY_319_MONOMER.
- CoA + 2-oxoglutarate + NAD(+) <=> NADH(2-) + CO(2) + succinyl-CoA(5-) in the intracellular. 2-Oxoglutarate dehydrogenase complex (EC 1.2.1.52, 1.2.4.2, 1.8.1.4, 2.3.1.61), encoded by CPn0377 or CPn0378 or CPn0527 or CPn0833.
- 2 H(+) + 2-oxoglutarate + Enzyme N6-(lipoyl)lysine <=> CO(2) + [Dihydrolipoyllysine-residue succinyltransferase] S-succinyldihydrolipoyllysine in the intracellular. 2-oxoglutarate:[dihydrolipoyllysine-residue succinyltransferase]-lipoyllysine 2-oxidoreductase (decarboxylating, acceptor-succinylating) (EC 1.2.4.2), encoded by CPn0377 or CPn0378 or CPn0527 or CPn0833.
- H(+) + a 2(R)-hydroperoxy fatty acid <=> CO(2) + H2O + fatty aldehyde in the intracellular. MNXR63219_i, no gene assigned.
- H(+) + formate <=> CO(2) + H2 in the intracellular. R09094, no gene assigned.
- H(+) + a pimelyl-[acp] + L-alanine zwitterion <=> 8-amino-7-oxononanoic acid zwitterion + CO(2) + holo-[acyl-carrier protein] in the intracellular. MNXR37414_i (EC 2.3.1.47), encoded by MetaCyc_GHEY_964_MONOMER.
- intracellular S0 + holo-[acyl-carrier protein] <=> a perthiol + intracellular S0 in the intracellular. MNXR37479_i, no gene assigned.
- a DsrEFH complex + a perthiol <=> [DsrEFH complex] persulfide + holo-[acyl-carrier protein] in the intracellular. MNXR37480_i, no gene assigned.
- a DsrEFH complex + [DsrC] persulfide <=> [DsrEFH complex] persulfide + a DsrC sulfur carrier protein in the intracellular. MNXR21810_i, no gene assigned.
- 3 H2O + [DsrC] persulfide <=> HSO(3)(-) + a DsrC sulfur carrier protein in the intracellular. MNXR21790_i (EC 1.8.99.1), encoded by MetaCyc_GHEY_567_MONOMER.
- a DsrC protein with an intramolecular disulfide bond <=> a DsrC sulfur carrier protein in the intracellular. MNXR21792_i, no gene assigned.
- H(+) + HSO(3)(-) <=> HSO(3)(-) in the intracellular. MNXR23192_i, no gene assigned.
- 3 H2O + [DsrC] persulfide <=> HSO(3)(-) + a DsrC protein with an intramolecular disulfide bond in the intracellular. MNXR21811_i (EC 1.8.99.1), encoded by MetaCyc_GHEY_567_MONOMER.
- a DsrC protein with an intramolecular disulfide bond + hydrogen sulfide <=> [DsrC] persulfide in the intracellular. MNXR37478_i, no gene assigned.
- 2 H(+) + AMP + HSO(3)(-) + an oxidized electron acceptor <=> AH2 + adenosine 5'-phosphosulfate in the intracellular. AMP,sulfite:acceptor oxidoreductase (adenosine-5'-phosphosulfate-forming) (EC 1.8.99.2), no gene assigned.
- AH2 + fumarate(2-) <=> succinate(2-) + an oxidized electron acceptor in the intracellular. succinate:acceptor oxidoreductase (EC 1.3.99.1), encoded by CPn0788 or CPn0789 or CPn0790 or MetaCyc_GHEY_823_MONOMER or MetaCyc_GHEY_825_MONOMER.
- 2 H(+) + 2-iminoacetate + 5'-deoxyadenosine + L-methionine zwitterion + 4-methylphenol + an oxidized electron acceptor <=> S-adenosyl-L-methionine + AH2 + L-tyrosine zwitterion in the intracellular. MNXR57578_i (EC 4.1.99.19), no gene assigned.
- H(+) + biotin + 2 5'-deoxyadenosine + 2 L-methionine zwitterion + an unsulfurated sulfur acceptor <=> dethiobiotin(1-) + 2 S-adenosyl-L-methionine + S-sulfanyl-[acceptor] in the intracellular. MNXR49040_i (EC 2.8.1.6), encoded by MetaCyc_GHEY_1089_MONOMER.
- an L-cysteine desulfurase + S-sulfanyl-[acceptor] <=> an [L-cysteine desulfurase]-S-sulfanyl-L-cysteine + a sulfur acceptor in the intracellular. MNXR49618_i, encoded by MetaCyc_GHEY_719_MONOMER.
- L-cysteine zwitterion + an L-cysteine desulfurase <=> L-alanine zwitterion + an [L-cysteine desulfurase]-S-sulfanyl-L-cysteine in the intracellular. MNXR24160_i (EC 2.8.1.7), encoded by MetaCyc_GHEY_719_MONOMER.
- AMP + an L-cysteine desulfurase + a thiocarboxy-adenylated-[ThiS-Protein] <=> an [L-cysteine desulfurase]-S-sulfanyl-L-cysteine + a carboxy-adenylated-[ThiS sulfur-carrier protein] in the intracellular. MNXR22265_i, no gene assigned.
- a ThiI sulfur-carrier protein + AMP + a thiocarboxy-adenylated-[ThiS-Protein] <=> a [ThiI sulfur-carrier protein]-S-sulfanylcysteine + a carboxy-adenylated-[ThiS sulfur-carrier protein] in the intracellular. MNXR24016_i, no gene assigned.
- L-cysteine zwitterion + a [ThiI sulfur-carrier protein]-L-cysteine <=> a [ThiI sulfur-carrier protein]-S-sulfanylcysteine + L-alanine zwitterion in the intracellular. MNXR49832_i (EC 2.8.1.7), encoded by MetaCyc_GHEY_719_MONOMER.
- H(+) + L-cysteine zwitterion + a sulfur acceptor <=> L-alanine zwitterion + S-sulfanyl-[acceptor] in the intracellular. MNXR62633_i (EC 2.8.1.7), encoded by MetaCyc_GHEY_719_MONOMER.
- diphosphate(3-) + a carboxy-adenylated-[ThiS sulfur-carrier protein] <=> a ThiS sulfur-carrier protein + ATP in the intracellular. MNXR24017_i (EC 2.7.7.73), no gene assigned.
- 2-iminoacetate + 1-deoxy-D-xylulose 5-phosphate(2-) + a thiocarboxy-adenylated-[ThiS-Protein] <=> a ThiS sulfur-carrier protein + 2 H2O + (R,Z)- 2-(2-carboxy-4-methylthiazol-5(2H)-ylidene)ethyl phosphate in the intracellular. MNXR24802_i (EC 2.8.1.10), no gene assigned.
- H(+) + S-adenosyl-L-homocysteine + menaquinol-8 <=> S-adenosyl-L-methionine + 2-demethylmenaquinol-8 in the intracellular. MNXR710_i (EC 2.1.1.163), encoded by MetaCyc_GHEY_531_MONOMER.
- H(+) + S-adenosyl-L-homocysteine + N1-methylguanine9 in tRNA <=> guanine9 in tRNA + S-adenosyl-L-methionine in the intracellular. MNXR57541_i (EC 2.1.1.221), encoded by MetaCyc_GHEY_121_MONOMER.
- H(+) + S-adenosyl-L-homocysteine + N1-methylguanine37 in tRNA <=> guanine37 in tRNA + S-adenosyl-L-methionine in the intracellular. MNXR57540_i (EC 2.1.1.228), encoded by MetaCyc_GHEY_121_MONOMER.
- S-adenosyl-L-homocysteine + malonyl-CoA methyl ester <=> S-adenosyl-L-methionine + malonyl-CoA in the intracellular. MNXR62389_i (EC 2.1.1.197), no gene assigned.
- H(+) + holo-[acyl-carrier protein] + malonyl-CoA <=> CoA + a malonyl-[acp] in the intracellular. MNXR62017_i (EC 2.3.1.39), encoded by MetaCyc_GHEY_311_MONOMER.
- a 3-oxo-glutaryl-[acp] methyl ester + CoA + CO(2) <=> a malonyl-[acp] + malonyl-CoA methyl ester in the intracellular. MNXR62388_i (EC 2.3.1.180), no gene assigned.
- a 3-oxo-cis-vaccenoyl-[acp] + CO(2) + holo-[acyl-carrier protein] <=> a palmitoleoyl-[acp] + a malonyl-[acp] in the intracellular. MNXR36778_i (EC 2.3.1.179), no gene assigned.
- H2O + a palmitoleoyl-[acp] <=> H(+) + holo-[acyl-carrier protein] + palmitoleate in the intracellular. MNXR37888_i (EC 3.1.2.14), no gene assigned.
- sn-glycerol 3-phosphate(2-) + acyl-[acyl-carrier protein] <=> 1-acyl-sn-glycerol 3-phosphate + holo-[acyl-carrier protein] in the intracellular. acyl-ACP:sn-glycerol-3-phosphate 1-O-acyltransferase (EC 2.3.1.15), encoded by MetaCyc_GHEY_1004_MONOMER.
- a 1,2-diacylglycerol-3-phosphate + holo-[acyl-carrier protein] <=> 1-acyl-sn-glycerol 3-phosphate + acyl-[acyl-carrier protein] in the intracellular. acyl-ACP:1-acyl-sn-glycerol-3-phosphate 2-O-acyltransferase (EC 2.3.1.51), encoded by MetaCyc_GHEY_588_MONOMER or MetaCyc_GHEY_1000_MONOMER.
- acyl-[acyl-carrier protein] + a reduced flavodoxin + dioxygen <=> a 7-hydroxy-long-chain acyl-[acp]: + an oxidized flavodoxin + H2O in the intracellular. RXN-13835, no gene assigned.
- H2O + dATP + an oxidized flavodoxin <=> ATP + a reduced flavodoxin in the intracellular. MNXR24365_i, no gene assigned.
- H2O + dGTP(3-) + an oxidized flavodoxin <=> a reduced flavodoxin + GTP in the intracellular. MNXR24366_i, no gene assigned.
- 7-oxoheptanoyl-[acyl-carrier-protein]: + an oxidized flavodoxin + H2O <=> a pimelyl-[acp] + a reduced flavodoxin + H(+) in the intracellular. RXN-13837, no gene assigned.
- H(+) + a pimelyl-[acp] + methanol <=> a pimelyl-[acp] methyl ester + H2O in the intracellular. MNXR21513_i (EC 3.1.1.85), no gene assigned.
- H(+) + an enoylpimelyl-[acp] methyl ester + NADPH <=> a pimelyl-[acp] methyl ester + NADP(+) in the intracellular. MNXR21512_i (EC 1.3.1.10), encoded by MetaCyc_GHEY_421_MONOMER.
- (4S)-4-hydroxy-2,3,4,5-tetrahydro-(2S)-dipicolinate + NADPH + H(+) <=> (S)-2,3,4,5-tetrahydrodipicolinate(2-) + NADP(+) + H2O in the intracellular. RXN-14014, encoded by MetaCyc_GHEY_1092_MONOMER.
- H(+) + oxalatosuccinate(3-) + NADPH <=> D-threo-isocitrate(3-) + NADP(+) in the intracellular. MNXR5632_i (EC 1.1.1.-, 1.1.1.42), no gene assigned.
- H2O + cis-aconitate(3-) <=> D-threo-isocitrate(3-) in the intracellular. MNXR444_i (EC 4.2.1.3), no gene assigned.
- D-threo-isocitrate(3-) + NADP(+) <=> CO(2) + 2-oxoglutarate + NADPH in the intracellular. MNXR3069_i (EC 1.1.1.42), no gene assigned.
- 2-oxoglutarate + aromatic amino acid <=> L-glutamate + an aromatic oxo-acid in the intracellular. MNXR61606_i (EC 2.6.1.57), encoded by MetaCyc_GHEY_772_MONOMER.
- 2 H(+) + a [2-oxoglutarate dehydrogenase E2 protein] N6-lipoyl-L-lysine + 2-oxoglutarate <=> a [2-oxoglutarate dehydrogenase E2 protein] N6-S-succinyldihydrolipoyl-L-lysine + CO(2) in the intracellular. MNXR19607_i (EC 1.2.4.2), encoded by MetaCyc_GHEY_393_MONOMER.
- H(+) + a [2-oxoglutarate dehydrogenase E2 protein] N6-dihydrolipoyl-L-lysine + succinyl-CoA <=> CoA + a [2-oxoglutarate dehydrogenase E2 protein] N6-S-succinyldihydrolipoyl-L-lysine in the intracellular. MNXR63852_i (EC 2.3.1.61), encoded by MetaCyc_GHEY_392_MONOMER.
- CO(2) + phosphoenolpyruvate + IDP <=> ITP(3-) + oxaloacetate in the intracellular. MNXR62608_i (EC 4.1.1.32), encoded by MetaCyc_GHEY_887_MONOMER.
- (S)-3-methyl-2-oxovalerate + an [apo BCAA dehydrogenase E2 protein] N6-lipoyl-L-lysine <=> [lipoamide acyltransferase] N6-S-[2-methylbutanoyl]dihydrolipoyl-L-lysine + CO(2) in the intracellular. MNXR20554_i (EC 1.2.4.4), encoded by MetaCyc_GHEY_320_MONOMER or MetaCyc_GHEY_544_MONOMER.
- H(+) + pyruvate + a [pyruvate dehydrogenase E2 protein] N6-lipoyl-L-lysine <=> CO(2) + a [pyruvate dehydrogenase E2 protein] N6-S-acetyldihydrolipoyl-L-lysine in the intracellular. MNXR24112_i (EC 1.2.4.1), encoded by MetaCyc_GHEY_319_MONOMER.
- Thiamine diphosphate + a [pyruvate dehydrogenase E2 protein] N6-S-acetyldihydrolipoyl-L-lysine <=> a [pyruvate dehydrogenase E2 protein] N6-lipoyl-L-lysine + 2-Hydroxyethyl-ThPP in the intracellular. MNXR62612_i, encoded by MetaCyc_GHEY_319_MONOMER.
- glycine + a [glycine-cleavage complex H protein] N6-lipoyl-L-lysine <=> a [glycine-cleavage complex H protein] N6-aminomethyldihydrolipoyl-L-lysine + CO(2) in the intracellular. MNXR20389_i (EC 1.4.4.2), no gene assigned.
- a [glycine-cleavage complex H protein] N6-aminomethyldihydrolipoyl-L-lysine + (6S)-5,6,7,8-tetrahydrofolate <=> a [glycine-cleavage complex H protein] N6-dihydrolipoyl-L-lysine + NH4(+) + (6R)-5,10-methylenetetrahydrofolate in the intracellular. MNXR20390_i (EC 2.1.2.10), no gene assigned.
- H(+) + NADH(2-) + a [glycine-cleavage complex H protein] N6-lipoyl-L-lysine <=> a [glycine-cleavage complex H protein] N6-dihydrolipoyl-L-lysine + NAD(+) in the intracellular. MNXR23378_i (EC 1.8.1.4), no gene assigned.
- H(+) + NADH(2-) + lipoamide <=> (R)-dihydrolipoamide + NAD(+) in the intracellular. Dihydrolipoamide:NAD+ oxidoreductase (EC 1.8.1.4), encoded by MetaCyc_GHEY_868_MONOMER.
- DNA + NAD(+) + (deoxynucleotides)(m) <=> AMP + beta-nicotinamide D-ribonucleotide + (deoxynucleotides)(m) in the intracellular. MNXR61938_i (EC 6.5.1.2), encoded by MetaCyc_GHEY_154_MONOMER.
- H(+) + NADH(2-) + a trans hexadecenoyl-[acp] <=> a palmitoyl-[acp] + NAD(+) in the intracellular. MNXR23954_i (EC 1.3.1.9), no gene assigned.
- H(+) + NADPH + a trans hexadecenoyl-[acp] <=> a palmitoyl-[acp] + NADP(+) in the intracellular. MNXR23883_i (EC 1.3.1.39), no gene assigned.
- H2O + a palmitoyl-[acp] <=> H(+) + palmitate + holo-[acyl-carrier protein] in the intracellular. MNXR37887_i (EC 3.1.2.14), no gene assigned.
- H(+) + UDP-2,3-bis(3-hydroxytetradecanoyl)-D-glucosamine(2-) + holo-[acyl-carrier protein] <=> UDP-3-O-[(3R)-3-hydroxytetradecanoyl]-D-glucosamine(1-) + an (3R)-3-hydroxymyristoyl-[acp] in the intracellular. MNXR38093_i (EC 2.3.1.191), encoded by MetaCyc_GHEY_316_MONOMER.
- H2O + a trans tetradec-2-enoyl-[acp] <=> an (3R)-3-hydroxymyristoyl-[acp] in the intracellular. MNXR23879_i (EC 4.2.1.59), encoded by MetaCyc_GHEY_677_MONOMER.
- UDP-N-acetyl-alpha-D-glucosamine(2-) + an (3R)-3-hydroxymyristoyl-[acp] <=> UDP-3-O-[(3R)-3-hydroxytetradecanoyl]-N-acetyl-alpha-D-glucosamine + holo-[acyl-carrier protein] in the intracellular. MNXR38095_i (EC 2.3.1.129), encoded by MetaCyc_GHEY_676_MONOMER.
- an octanoyl-[acp] + lipoylprotein <=> a [lipoyl-carrier protein] N6-octanoyl-L-lysine + holo-[acyl-carrier protein] in the intracellular. MNXR63989_i (EC 2.3.1.181), no gene assigned.
- 2 5'-deoxyadenosine + 2 L-methionine zwitterion + a [lipoyl-carrier protein] N6-lipoyl-L-lysine <=> 2 S-adenosyl-L-methionine + a [lipoyl-carrier protein] N6-octanoyl-L-lysine + 2 hydrogen sulfide in the intracellular. MNXR63990_i (EC 2.8.1.8), encoded by MetaCyc_GHEY_867_MONOMER.
- ATP + octanoate + lipoylprotein <=> diphosphate(3-) + AMP + a [lipoyl-carrier protein] N6-octanoyl-L-lysine in the intracellular. MNXR63877_i, no gene assigned.
- ATP + messenger RNA <=> diphosphate(3-) + messenger RNA in the intracellular. MNXR62071_i (EC 2.7.7.19), encoded by MetaCyc_GHEY_880_MONOMER or MetaCyc_GHEY_1008_MONOMER.
- 2-Amino-4-hydroxy-6-hydroxymethyl-7,8-dihydropteridine diphosphate + 4-(β-D-ribofuranosyl)aminobenzene-5'-phosphate <=> 2 H(+) + diphosphate(3-) + 7,8-H2pterin-6-yl-methyl-4-(β-D-ribofuranosyl)aminobenzene 5'-phosphate in the intracellular. MNXR55232_i, encoded by MetaCyc_GHEY_792_MONOMER.
- H(+) + a 1,2-diacylglycerol-3-phosphate + CTP(3-) <=> diphosphate(3-) + a CDP-2,3,4-saturated-diacylglycerol in the intracellular. MNXR63932_i (EC 2.7.7.41), encoded by MetaCyc_GHEY_586_MONOMER.
- Dimethylallyl diphosphate + 3-methyl-1-(2,4,6-trihydroxyphenyl)butan-1-one <=> H(+) + 4-prenylphlorisovalerophenone + diphosphate(3-) in the intracellular. MNXR63392_i (EC 2.5.1.-), encoded by MetaCyc_GHEY_279_MONOMER.
- diphosphate(3-) + diprenylphlorisovalerophenone <=> 4-prenylphlorisovalerophenone + Dimethylallyl diphosphate in the intracellular. MNXR63391_i (EC 2.5.1.-), encoded by MetaCyc_GHEY_279_MONOMER.
- diphosphate(3-) + diprenylphlorisobutyrophenone <=> 4-prenylphlorisobutyrophenone + Dimethylallyl diphosphate in the intracellular. MNXR63394_i (EC 2.5.1.-), encoded by MetaCyc_GHEY_279_MONOMER.
- Dimethylallyl diphosphate + polynucleotide <=> diphosphate(3-) + a tRNA containing N6-dimethylallyladenosine in the intracellular. MNXR63935_i (EC 2.5.1.75), encoded by MetaCyc_GHEY_951_MONOMER.
- ATP + biotin + a calmodulin L-lysine <=> diphosphate(3-) + AMP + [3-methylcrotonoyl-CoA:carbon-dioxide ligase(ADP-forming)] in the intracellular. Biotin:apo[methylmalonyl-CoA:pyruvate carboxyltransferase] ligase (AMP-forming) (EC 6.3.4.11, 6.3.4.9), encoded by MetaCyc_GHEY_132_MONOMER.
- H(+) + diphosphate(3-) + GTP <=> H(+) + guanosine 3'-diphosphate 5'-triphosphate + H2O in the intracellular. MNXR63945_i (EC 3.1.7.2), no gene assigned.
- H(+) + 2 phosphate <=> diphosphate(3-) + H2O in the intracellular. diphosphate phosphohydrolase (EC 3.6.1.1), encoded by MetaCyc_GHEY_959_MONOMER.
- diphosphate(3-) + RNA <=> RNA + ribonucleoside triphosphate in the intracellular. MNXR14612_i (EC 2.7.7.48, 2.7.7.6), encoded by MetaCyc_GHEY_84_MONOMER or MetaCyc_GHEY_85_MONOMER or MetaCyc_GHEY_652_MONOMER or MetaCyc_GHEY_805_MONOMER.
- RNA + ribonucleoside diphosphate <=> RNA + phosphate in the intracellular. MNXR17217_i (EC 2.7.7.56, 2.7.7.8), encoded by MetaCyc_GHEY_1043_MONOMER.
- RNA + H2O <=> a 3' phosphooligonucleotide + nucleoside 3'-phosphate in the intracellular. MNXR61660_i (EC 3.1.27.1, 3.1.27.5), encoded by MetaCyc_GHEY_520_MONOMER.
- H(+) + ATP + ribonucleoside diphosphate <=> ribonucleoside triphosphate + ADP in the intracellular. ATP:nucleoside-diphosphate phosphotransferase (EC 2.7.4.6), encoded by MetaCyc_GHEY_644_MONOMER.
- 2'-deoxyribonucleoside triphosphate + DNA <=> diphosphate(3-) + DNA in the intracellular. Deoxynucleoside triphosphate:DNA deoxynucleotidyltransferase (EC 2.7.7.31, 2.7.7.49, 2.7.7.7), encoded by MetaCyc_GHEY_425_MONOMER or MetaCyc_GHEY_636_MONOMER or MetaCyc_GHEY_681_MONOMER or MetaCyc_GHEY_40_MONOMER or MetaCyc_GHEY_286_MONOMER or MetaCyc_GHEY_352_MONOMER or MetaCyc_GHEY_693_MONOMER.
- DNA + an alkylated nucleobase <=> an alkylated DNA + H2O in the intracellular. MNXR61738_i (EC 3.2.2.21), encoded by MetaCyc_GHEY_521_MONOMER.
- H2O + a RNA-DNA hybrid <=> DNA + a nucleoside monophosphate in the intracellular. MNXR61655_i (EC 3.1.26.4), encoded by MetaCyc_GHEY_123_MONOMER or MetaCyc_GHEY_1113_MONOMER.
- a tRNA precursor with a 5' extension and a long 3' trailer <=> a tRNA precursor with a 5' extension and a short 3' extension + a nucleoside monophosphate in the intracellular. MNXR37998_i (EC 3.1.13.1), encoded by MetaCyc_GHEY_520_MONOMER.
- a polycistronic tRNA precursor <=> a tRNA precursor with a 5' extension and a short 3' extension + a polycistronic tRNA precursor in the intracellular. MNXR24313_i (EC 3.1.26.12), encoded by MetaCyc_GHEY_520_MONOMER.
- ribonucleoside diphosphate + a tRNA precursor with a 5' extension <=> a tRNA precursor with a 5' extension and a short 3' extension + phosphate in the intracellular. MNXR37999_i (EC 2.7.7.56), no gene assigned.
- a tRNA precursor with a 5' extension and a short 3' extension <=> a tRNA precursor with a 5' extension + a nucleoside monophosphate in the intracellular. MNXR38001_i (EC 3.1.13.5), no gene assigned.
- a tRNA precursor with a 5' extension and a long 3' trailer <=> a tRNA precursor with a 5' extension + a nucleoside monophosphate in the intracellular. MNXR37944_i (EC 3.1.13.1), no gene assigned.
- a tRNA precursor with a 5' extension <=> a single-stranded RNA + an uncharged tRNA in the intracellular. MNXR24308_i (EC 3.1.26.5), encoded by MetaCyc_GHEY_520_MONOMER or MetaCyc_GHEY_975_MONOMER.
- RNase III mRNA processing substrate <=> RNase III processing product mRNA + 2 a single-stranded RNA in the intracellular. MNXR19663_i (EC 3.1.26.3), encoded by MetaCyc_GHEY_520_MONOMER or MetaCyc_GHEY_54_MONOMER.
- RNase E mRNA processing substrate <=> RNase E processing product mRNA + a single-stranded RNA in the intracellular. MNXR24321_i (EC 3.1.26.12), encoded by MetaCyc_GHEY_520_MONOMER.
- RNase E degradation substrate mRNA <=> a single-stranded RNA in the intracellular. MNXR19661_i (EC 3.1.26.12), encoded by MetaCyc_GHEY_520_MONOMER.
- 5S rRNA + 2 a single-stranded RNA <=> 9S rRNA in the intracellular. MNXR24322_i (EC 3.1.26.12), encoded by MetaCyc_GHEY_520_MONOMER.
- RNase G degradation substrate mRNA <=> 2 a single-stranded RNA in the intracellular. MNXR24323_i (EC 3.1.26.12), encoded by MetaCyc_GHEY_520_MONOMER.
- a tRNA precursor with a 5' extension and a short 3' extension <=> a single-stranded RNA + a tRNA precursor with a short 3' extension in the intracellular. MNXR19665_i (EC 3.1.26.5), encoded by MetaCyc_GHEY_520_MONOMER or MetaCyc_GHEY_975_MONOMER.
- a tRNA precursor with a short 3' extension <=> an uncharged tRNA + a nucleoside monophosphate in the intracellular. MNXR38002_i (EC 3.1.13.5), no gene assigned.
- ribonucleoside diphosphate + an uncharged tRNA <=> a tRNA precursor with a short 3' extension + phosphate in the intracellular. MNXR38000_i (EC 2.7.7.56), no gene assigned.
- a nucleoside monophosphate <=> RNase II degradation substrate mRNA in the intracellular. MNXR36848_i (EC 3.1.13.1), encoded by MetaCyc_GHEY_520_MONOMER.
- H2O + single-stranded DNA <=> a single-stranded oligodeoxyribonucleotide + a nucleoside monophosphate in the intracellular. MNXR61637_i (EC 3.1.11.6), encoded by MetaCyc_GHEY_1107_MONOMER.
- a polycistronic tRNA precursor <=> a polycistronic tRNA precursor + a tRNA precursor with a 5' extension and a long 3' trailer in the intracellular. MNXR24306_i (EC 3.1.26.12), encoded by MetaCyc_GHEY_520_MONOMER.
- H(+) + an apo glycine-cleavage complex H protein + lipoate + ATP <=> diphosphate(3-) + AMP + a [glycine-cleavage complex H protein] N6-lipoyl-L-lysine in the intracellular. MNXR24114_i (EC 2.7.7.63), encoded by MetaCyc_GHEY_643_MONOMER.